Phenylethylamine Metabolism (SMP0471288)

Organism: Methylobacterium mesophilicum SR1.6/6
Category: Metabolite Pathway / Metabolic
Propagated by homology from SMP0002041

Description
The process of phenylethylamine metabolism starts with 2-phenylethylamine interacting with an oxygen molecule and a water molecule in the periplasmic space through a phenylethylamine oxidase. This reaction results in the release of a hydrogen peroxide, ammonium and phenylacetaldehyde. Phenylacetaldehyde is introduced into the cytosol and degraded into phenylacetate by reaction with a phenylacetaldehyde dehydrogenase. This reaction involves phenylacetaldehyde interacting with NAD, and a water molecule and then resulting in the release of NADH, and 2 hydrogen ion. Phenylacetate is then degraded. The first step involves phenylacetate interacting with an coenzyme A and an ATP driven phenylacetate-CoA ligase resulting in the release of a AMP, a diphosphate and a phenylacetyl-CoA. This resulting compound the interacts with a hydrogen ion, NADPH, and oxygen molecule through a ring 1,2-phenylacetyl-CoA epoxidase protein complex resulting in the release of a water molecule, an NADP and a 2-(1,2-epoxy-1,2-dihydrophenyl)acetyl-CoA. This compound is then metabolized by a ring 1,2 epoxyphenylacetyl-CoA isomerase resulting in a 2-oxepin-2(3H)-ylideneacetyl-CoA. This compound is then hydrolated through a oxepin-CoA hydrolase resulting in a 3-oxo-5,6-didehydrosuberyl-CoA semialdehyde. This commpound then interacts with a water molecule and NADP driven 3-oxo-5,6-dehydrosuberyl-CoA semialadehyde dehydrogenase resulting in 2 hydrogen ions, a NADPH and a 3-oxo-5,6-didehydrosuberyl-CoA. The resulting compound interacts with a coenzyme A and a 3-oxo-5,6 dehydrosuberyl-CoA thiolase resulting in an acetyl-CoA and a 2,3-didehydroadipyl-CoA. This resulting compound is the hydrated by a 2,3-dehydroadipyl-CoA hydratas resulting in a 3-hydroxyadipyl-CoA whuch is dehydrogenated through an NAD driven 3-hydroxyadipyl-CoA dehydrogenase resulting in a NADH, a hydrogen ion and a 3-oxoadipyl-CoA. The latter compound then interacts with conezyme A through a beta-ketoadipyl-CoA thiolase resulting in an acetyl-CoA and a succinyl-CoA. The succinyl-CoA is then integrated into the TCA cycle.